One subsystem of Stanieria-Cyanosphaera (paromita98/RECONSTRUCTION-OF-GENOME-SCALE-METABOLIC-MODEL), a genome-scale metabolic model of Stanieria cyanosphaera: 3 reactions and 2 genes.

reaction | equation | compartment | EC | gene rule | PMID
(2R,3S)-3-methylmalate:NAD+ oxidoreductase | NAD + D-erythro-3-Methylmalate => CO2 + NADH + 2-Oxobutyrate | cytosol | 1.1.1.85 | NC_019748_1_2911068_2912129 or NC_019748_1_4861804_4862751 | -
3-Isopropylmalate:NAD+ oxidoreductase | NAD + 3-Isopropylmalate <=> H+ + NADH + 2-isopropyl-3-oxosuccinate | cytosol | 1.1.1.85 | NC_019748_1_2911068_2912129 or NC_019748_1_4861804_4862751 | -
3-isopropylmalate dehydrogenase | NAD + 3-Isopropylmalate => CO2 + NADH + 4MOP | cytosol | 1.1.1.85 | NC_019748_1_2911068_2912129 or NC_019748_1_4861804_4862751 | -

Subsystem: aliphatic glucosinolate biosynthesis, side chain elongation cycle